Flavonoid, isoflavonoid, and polyphenol metabolism in Escherichia coli KTE18
Subsystem of AGORA2 Escherichia coli KTE18, a genome-scale metabolic model of Escherichia coli KTE18, version 2.01. It holds 24 reactions and 22 genes.

1. S-Adenosyl-L-methionine:zymosterol C-methyltransferase
   S-Adenosyl-L-methionine + zymosterol <-> S-Adenosyl-L-homocysteine + Fecosterol + H+  (cytosol)
   Genes: WE3_RS06450 or WP_000816232.1

2. S-Adenosyl-L-methionine: Cycloartenol Methyltransferase
   S-Adenosyl-L-methionine + Cycloartenol <-> 24-Methylenecycloartanol + S-Adenosyl-L-homocysteine + H+  (cytosol)
   Genes: WP_000816232.1 or WE3_RS06450

3. S-Adenosyl-L-methionine:cytochrome-c-L-lysine N6-methyltransferase
   Protein N6,N6-dimethyl-L-lysine + S-Adenosyl-L-methionine <-> Protein N6,N6,N6-trimethyl-L-lysine + S-Adenosyl-L-homocysteine  (cytosol)
   Genes: WE3_RS09500

4. S-Adenosyl-L-methionine:calmodulin-L-lysine N6-methyltransferase
   S-Adenosyl-L-methionine + Calmodulin L-lysine <-> S-Adenosyl-L-homocysteine + Calmodulin N6-methyl-L-lysine + H+  (cytosol)
   Genes: WE3_RS09500

5. S-adenosyl-L-methionine:16-methoxy-2,3-dihydro-3-hydroxytabersonine N-methyltransferase
   16-Methoxy-2,3-dihydro-3-hydroxytabersonine + S-Adenosyl-L-methionine <-> S-Adenosyl-L-homocysteine + Deacetoxyvindoline + H+  (cytosol)
   Genes: WE3_RS19955 or WP_000805472.1

6. S-Adenosyl-L-methionine:5,7,4-trihydroxyflavone 4-O-methyltransferase
   S-Adenosyl-L-methionine + Apigenin <-> Acacetin + S-Adenosyl-L-homocysteine + H+  (cytosol)
   Genes: WE3_RS12470 or WP_000098896.1

7. hydroxycinnamoyl-CoA:anthocyanidin 3,5-diglucoside 5-O-glucoside-6-O-hydroxycinnamoyltransferase
   Caffeoyl-CoA + Pelargonidin 3,5-di-beta-D-glucoside <-> CoA + H+ + Pelargonidin 3-glucoside 5-caffeoylglucoside  (cytosol)
   Genes: WE3_RS01795

8. hydroxycinnamoyl-CoA:anthocyanidin 3,5-diglucoside 5-O-glucoside-6-O-hydroxycinnamoyltransferase
   Caffeoyl-CoA + Delphinidin 3,5-diglucoside <-> CoA + Delphinidin 3-glucoside 5-caffoyl-glucoside + H+  (cytosol)
   Genes: WE3_RS01795

9. hydroxycinnamoyl-CoA:anthocyanidin 3,5-diglucoside 5-O-glucoside-6-O-hydroxycinnamoyltransferase
   4-coumaroyl-CoA(4-) + Pelargonidin 3,5-di-beta-D-glucoside <-> Pelargonidin 3-O-beta-D-glucoside 5-O-(6-coumaroyl-beta-D-glucoside) + CoA  (cytosol)
   Genes: WE3_RS01795

10. hydroxycinnamoyl-CoA:anthocyanidin 3,5-diglucoside 5-O-glucoside-6-O-hydroxycinnamoyltransferase
   4-coumaroyl-CoA(4-) + Delphinidin 3,5-diglucoside <-> Delphinidin 3-O-beta-D-glucoside 5-O-(6-coumaroyl-beta-D-glucoside) + CoA  (cytosol)
   Genes: WE3_RS01795

11. hydroxycinnamoyl-CoA:anthocyanidin 3,5-diglucoside 5-O-glucoside-6-O-hydroxycinnamoyltransferase
   Caffeoyl-CoA + Cyanin <-> Cyanidin 3-glucoside 5-caffeoylglucoside + CoA + H+  (cytosol)
   Genes: WE3_RS01795

12. hydroxycinnamoyl-CoA:anthocyanidin 3,5-diglucoside 5-O-glucoside-6-O-hydroxycinnamoyltransferase
   4-coumaroyl-CoA(4-) + Cyanin <-> Cyanidin 3-O-beta-D-glucoside 5-O-(6-coumaroyl-beta-D-glucoside) + CoA  (cytosol)
   Genes: WE3_RS01795

13. Kievitone-hydrate hydro-lyase
   Kievitone hydrate <-> H2O + Kievitone  (cytosol)
   Genes: WE3_RS13815

14. 4-Methylumbelliferyl-acetate acylhydrolase
   4-Methylumbelliferyl acetate + H2O <-> Acetate + H+ + Hymecromone  (cytosol)
   Genes: WE3_RS17845 or WP_001524183.1

15. Malonyl-CoA:anthranilate N-malonyltransferase
   anthranilate + Malonyl-CoA <-> CoA + N-Malonylanthranilate  (cytosol)
   Genes: WE3_RS19785 or WP_001186656.1

16. (R)-mandelate:NAD+ 2-oxidoreductase
   NAD+ + (R)-Mandelate <-> Benzoylformate + H+ + NADH  (cytosol)
   Genes: WE3_RS03445 or WP_000799949.1 or WP_001289165.1

17. quercetin:oxygen 2,3-oxidoreductase (decyclizing)
   O2 + Quercetin <-> 2-Protocatechoylphloroglucinolcarboxylate + carbon monoxide  (cytosol)
   Genes: WP_000639815.1

18. Raucaffricine beta-D-glucohydrolase
   H2O + Raucaffricine <-> D-glucose + Vomilenine  (cytosol)
   Genes: WP_001580099.1

19. (R)-(+)-Citronellal:NAD+ Oxidoreductase
   H2O + NAD+ + (R)-(+)-Citronellal <-> Citronellate + 2 H+ + NADH  (cytosol)
   Genes: WP_000799949.1 or WP_001289165.1 or WE3_RS03445

20. (S)-(-)-Citronellal:NAD+ Oxidoreductase
   H2O + NAD+ + (S)-3,7-Dimethyloct-6-enal <-> Citronellate + 2 H+ + NADH  (cytosol)
   Genes: WE3_RS03445 or WP_000799949.1 or WP_001289165.1

21. thiomorpholine-3-carboxylate:NADP+ 5,6-oxidoreductase
   NADP+ + Thiomorpholine 3-carboxylate <-> 3,4-Dehydrothiomorpholine-3-carboxylate + H+ + NADPH  (cytosol)
   Genes: WP_001179444.1 or WE3_RS15605

22. thiomorpholine-3-carboxylate:NAD+ 5,6-oxidoreductase
   NAD+ + Thiomorpholine 3-carboxylate <-> 3,4-Dehydrothiomorpholine-3-carboxylate + H+ + NADH  (cytosol)
   Genes: WP_001179444.1 or WE3_RS15605

23. violaxanthin-neoxanthin isomerase (epoxide-opening)
   Violaxanthin <-> Neoxanthin  (cytosol)
   Genes: WE3_RS16695 or WE3_RS20680

24. violaxanthin-neoxanthin isomerase (epoxide-opening)
   9-cis-Neoxanthin <-> 9-cis-Violaxanthin  (cytosol)
   Genes: WE3_RS20680 or WE3_RS16695

Genes: WE3_RS06450, WP_000816232.1, WE3_RS09500, WE3_RS01795, WE3_RS13815, WE3_RS17845, WP_001524183.1, WE3_RS19785, WP_001186656.1, WE3_RS19955, WP_000805472.1, WE3_RS03445, WP_000799949.1, WP_001289165.1, WP_000639815.1, WP_001580099.1, WE3_RS12470, WP_000098896.1, WP_001179444.1, WE3_RS15605, WE3_RS16695, WE3_RS20680